AGORA2 Prevotella buccae ATCC 33574: Ubiquinone and other terpenoid-quinone biosynthesis
Organism: Prevotella buccae ATCC 33574
15 reactions and 10 genes.
Reactions are grouped by the subsystem they have in other AGORA2 strains.

1. isochorismate synthase (ICHORS), EC 5.4.99.6
   chorismate <-> Isochorismate  (cytoplasm)
   Genes: 873513.3.1737.peg

2. 2 succinyl 6 hydroxy 2 4 cyclohexadiene 1 carboxylate synthase (2S6HCC), EC 4.2.99.20, 2.2.1.9
   2-Oxoglutarate + H+ + Isochorismate <-> 2-Succinyl-6-hydroxy-2,4-cyclohexadiene-1-carboxylate + CO2 + Pyruvate  (cytoplasm)

3. O-succinylbenzoate-CoA synthase (SUCBZS), EC 4.2.1.-
   2-Succinyl-6-hydroxy-2,4-cyclohexadiene-1-carboxylate -> H2O + o-Succinylbenzoate  (cytoplasm)
   Genes: 873513.3.1733.peg

4. o-succinylbenzoate-CoA ligase (SUCBZL), EC 6.2.1.26
   ATP + CoA + o-Succinylbenzoate -> AMP + Diphosphate + O-Succinylbenzoyl-CoA  (cytoplasm)
   Genes: 873513.3.1732.peg

5. 1,4-dihydroxy-2-naphthoyl-CoA synthase (DHNAS)
   H+ + O-Succinylbenzoyl-CoA -> 1,4-Dihydroxy-2-naphthoyl-CoA + H2O  (cytoplasm)
   Genes: 873513.3.peg.1735

6. 1,4-dihydroxy-2-naphthoyl-CoA hydrolase (NCOAH)
   1,4-Dihydroxy-2-naphthoyl-CoA + H2O -> CoA + 1,4-Dihydroxy-2-naphthoate + H+  (cytoplasm)
   Genes: 873513.3.1738.peg

7. 1,4-dihydroxy-2-naphthoate octaprenyltransferase (DHNAOT)
   1,4-Dihydroxy-2-naphthoate + all-trans-Octaprenyl diphosphate -> 2-Demethylmenaquinone 8 + CO2 + H+ + Diphosphate  (cytoplasm)
   Genes: 873513.3.2231.peg

8. S-adenosylmethione:2-demthylmenaquinone methyltransferase (menaquinone 8) (AMMQT8r)
   2-Demethylmenaquinone 8 + S-Adenosyl-L-methionine <-> S-Adenosyl-L-homocysteine + H+ + Menaquinone 8  (cytoplasm)
   Genes: 873513.3.1389.peg

9. S-adenosylmethione,2-demthylmenaquinone methyltransferase (menaquinone 7) (AMMQT72)
   S-Adenosyl-L-homocysteine + Menaquinol 7 + NADP+ -> 2-Demethylmenaquinone 7 + S-Adenosyl-L-methionine + NADPH  (cytoplasm)

10. 1,4-dihydroxy-2-naphthoate polyprenyltransferase (DHNAOT7), EC 2.5.1.74
   2-Demethylmenaquinone 7 + CO2 + NADH + Diphosphate -> 1,4-Dihydroxy-2-naphthoate + all-trans-Heptaprenyl diphosphate + NAD+  (cytoplasm)

11. 1,4-dihydroxy-2-naphthoate octaprenyltransferase (DHNAOT4), EC 2.5.1.74
   1,4-Dihydroxy-2-naphthoate + H+ + all-trans-Octaprenyl diphosphate -> 2-Demethylmenaquinol 8 + CO2 + Diphosphate  (cytoplasm)

12. S-adenosylmethione:2-demthylmenaquinole methyltransferase (menaquinone 8) (AMMQLT8), EC 2.1.1.163
   2-Demethylmenaquinol 8 + S-Adenosyl-L-methionine -> S-Adenosyl-L-homocysteine + H+ + Menaquinol 8  (cytoplasm)
   Genes: 873513.3.peg.1389

13. 2-Octaprenyl-6-methoxy-benzoquinol methylase (OMBZLM), EC 2.1.1.201
   2-Octaprenyl-6-methoxy-1,4-benzoquinol + S-Adenosyl-L-methionine -> 2-Octaprenyl-3-methyl-6-methoxy- 1,4-benzoquinol + S-Adenosyl-L-homocysteine + H+  (cytoplasm)
   Genes: 873513.3.peg.1389

14. naphthoate synthase (NPHS), EC 4.1.3.36
   O-Succinylbenzoyl-CoA -> CoA + 1,4-Dihydroxy-2-naphthoate  (cytoplasm)
   Genes: 873513.3.1735.peg

15. 2-succinyl-5-enolpyruvyl-6-hydroxy-3-cyclohexene-1-carboxylic-acid synthase (SEPHCHS), EC 2.2.1.9
   2-Oxoglutarate + H+ + Isochorismate -> 2-Succinyl-5-enolpyruvyl-6-hydroxy-3-cyclohexene-1-carboxylate + CO2  (cytoplasm)
   Genes: 873513.3.1736.peg